00052 - Galactose metabolism in Parageobacillus thermoglucosidasius
Subsystem of Parageobacillus thermoglucosidasius NCIMB 11955 genome-scale model (HaijiaoShi/BIM), a genome-scale metabolic model of Parageobacillus thermoglucosidasius. It holds 27 reactions and 22 genes.

1. Galactosylglycerol galactohydrolase, EC 3.2.1.22
   H2O + 3-beta-D-Galactosyl-sn-glycerol <=> Glycerol + D-Galactose  (cytosol)
   Genes: G_RTMO02513 [RTMO02513]

2. ATP:alpha-D-galactose 1-phosphotransferase, EC 2.7.1.6
   D-Galactose + ATP <=> Alpha-D-Galactose 1-phosphate + ADP  (cytosol)
   Genes: G_RTMO02517 [RTMO02517]

3. UTP:alpha-D-galactose-1-phosphate uridylyltransferase, EC 2.7.7.10
   Alpha-D-Galactose 1-phosphate + UTP => Pyrophosphate + UDP-D-galactose + H+  (cytosol)
   Genes: G_RTMO02519 [RTMO02519]

4. UDP-glucose 4-epimerase, EC 5.1.3.2
   UDP-glucose <=> UDP-D-galactose  (cytosol)
   Genes: G_RTMO02552 [RTMO02552] or G_RTMO02518 [RTMO02518]

5. UDP-glucose:alpha-D-galactose-1-phosphate uridylyltransferase, EC 2.7.7.12
   UDP-glucose + Alpha-D-Galactose 1-phosphate <=> UDP-D-galactose + D-Glucose  (cytosol)
   Genes: G_RTMO12345 [RTMO12345]

6. UTP:alpha-D-glucose-1-phosphate uridylyltransferase, EC 2.7.7.9, 2.7.7.64
   UTP + D-Glucose => Pyrophosphate + UDP-glucose + H+  (cytosol)
   Genes: G_RTMO02542 [RTMO02542] or G_RTMO02543 [RTMO02543] or G_RTMO00242 [RTMO00242] or G_RTMO02540 [RTMO02540] or G_RTMO02020 [RTMO02020]

7. alpha-D-glucose 1,6-phosphomutase, EC 5.4.2.2, 5.4.2.8, 5.4.2.5
   D-Glucose <=> Glucose 6-phosphate  (cytosol)
   Genes: G_RTMO05282 [RTMO05282] or G_RTMO02036 [RTMO02036]

8. Stachyose hydrolysis, EC 3.2.1.22
   Raffinose + UDP-D-galactose => Stachyose + UDP  (cytosol)
   Genes: G_RTMO02513 [RTMO02513]

9. Stachyose fructohydrolase, EC 3.2.1.26
   Stachyose + H2O => manninotriose + D-Fructose  (cytosol)
   Genes: G_RTMO02808 [RTMO02808]

10. ATP:D-fructose 6-phosphotransferase, EC 2.7.1.1, 2.7.1.4
   D-Fructose + ATP => D-Fructose 6-phosphate + ADP  (cytosol)
   Genes: G_RTMO02454 [RTMO02454]

11. CTP:D-fructose-6-phosphate 1-phosphotransferase, EC 2.7.1.11
   CTP + H+ + D-Fructose 6-phosphate => D-Fructose + CDP  (cytosol)
   Genes: G_RTMO05024 [RTMO05024] Closed in the default model.

12. UTP:D-fructose-6-phosphate 1-phosphotransferase, EC 2.7.1.11
   UTP + D-Fructose 6-phosphate => UDP + D-Fructose  (cytosol)
   Genes: G_RTMO05024 [RTMO05024] Closed in the default model.

13. ITP:D-fructose-6-phosphate 1-phosphotransferase, EC 2.7.1.11
   ITP + D-Fructose 6-phosphate => D-Fructose + IDP  (cytosol)
   Genes: G_RTMO05024 [RTMO05024] Closed in the default model.

14. ATP:D-fructose-6-phosphate 1-phosphotransferase, EC 2.7.1.11
   ATP + D-Fructose 6-phosphate => D-Fructose + ADP  (cytosol)
   Genes: G_RTMO05024 [RTMO05024]

15. Raffinose fructohydrolase, EC 3.2.1.26
   melibiose + D-Fructose => Raffinose + H2O  (cytosol)
   Genes: G_RTMO02808 [RTMO02808]

16. Manninotriose hydrolysis, EC 3.2.1.22
   manninotriose + H2O => melibiose + D-Galactose  (cytosol)
   Genes: G_RTMO02513 [RTMO02513]

17. 3-O-alpha-D-Galactosyl-1D-myo-inositol galactohydrolase, EC 3.2.1.22
   alpha-D-Galactosyl-(1->3)-1D-myo-inositol + H2O <=> D-Galactose + myo-Inositol  (cytosol)
   Genes: G_RTMO02513 [RTMO02513]

18. Melibiitol galactohydrolase, EC 3.2.1.22
   Melibiitol + H2O <=> D-Galactose + D-Sorbitol  (cytosol)
   Genes: G_RTMO02513 [RTMO02513]

19. melibiose galactohydrolase, EC 3.2.1.22
   melibiose + H2O => D-Galactose + D-Glucose  (cytosol)
   Genes: G_RTMO02513 [RTMO02513]

20. Epimelibiose galactohydrolase, EC 3.2.1.22
   H2O + Epimelibiose => D-Galactose + D-Mannose  (cytosol)
   Genes: G_RTMO02513 [RTMO02513]

21. Isomaltose 6-alpha-D-glucanohydrolase, EC 3.2.1.10
   H2O + Isomaltose => 2 D-Glucose  (cytosol)
   Genes: G_RTMO05280 [RTMO05280] or G_RTMO00934 [RTMO00934]

22. ATP:Sedoheptulose 7-phosphate 1-phosphotransferase, EC 2.7.1.11, 2.7.1.-
   Sedoheptulose + ATP => D-Sedoheptulose + ADP  (cytosol)
   Genes: G_RTMO05024 [RTMO05024]

23. N-Acetyl-D-glucosamine-6-phosphate amidohydrolase, EC 3.5.1.25
   H2O + N-Acetyl-D-glucosamine <=> D-Glucosamine + Acetate  (cytosol)
   Genes: G_RTMO01051 [RTMO01051]

24. Sucrose 6-phosphate fructohydrolase, EC 3.2.1.26
   Sucrose 6-phosphate + H2O + H+ => D-Fructose + Glucose 6-phosphate  (cytosol)
   Genes: G_RTMO02808 [RTMO02808]

25. sucrose glucohydrolase, EC 3.2.1.20, 3.2.1.10, 3.2.1.48
   H2O + Sucrose => D-Fructose + D-Glucose  (cytosol)
   Genes: G_RTMO04728 [RTMO04728]

26. Tagatose-bisphosphate aldolase, EC 4.1.2.40
   D-Tagatose 1,6-bisphosphate <=> Glyceraldehyde 3-phosphate + Glyceronephosphate  (cytosol)
   Genes: G_RTMO06040 [RTMO06040]

27. UDP-sugar pyrophosphorylase, EC 2.7.7.64
   UTP + beta-L-Arabinose 1-phosphate => Pyrophosphate + UDP-L-arabinose  (cytosol)
   Genes: G_RTMO06067 [RTMO06067]

Genes: G_RTMO02542, G_RTMO02543, G_RTMO00242, G_RTMO02540, G_RTMO02020, G_RTMO02552, G_RTMO02518, G_RTMO02519, G_RTMO05024, G_RTMO02454, G_RTMO12345, G_RTMO02517, G_RTMO02513, G_RTMO05280, G_RTMO00934, G_RTMO01051, G_RTMO02808, G_RTMO04728, G_RTMO05282, G_RTMO02036, G_RTMO06040, G_RTMO06067